agita_genomic (mishakula-group/Dechloromonas_agitata_GSM): heme b biosynthesis IV (Gram-positive bacteria)
Organism: an organism or community that the file does not name
3 reactions and 2 genes.

1. coproporphyrin ferrochelatase (rxn46036_c0), EC 4.99.1.9
   Fe2+-c0 + Coproporphyrin III => 2 H+-c0 + Fe-coproporphyrin III  (cytosol)
   Genes: NZ_KI912532_1_43371_44345

2. Uroporphyrinogen-III carboxy-lyase (UPPDC1), EC 4.1.1.37
   4 H+-c0 + UroporphyrinogenIII-c0 => 4 CO2-c0 + CoproporphyrinogenIII-c0  (cytosol)
   Genes: NZ_KI912532_1_848240_847203

3. Uroporphyrinogen I carboxy-lyase (UPPDC2), EC 4.1.1.37
   4 H+-c0 + UroporphyrinogenI-c0 => 4 CO2-c0 + CoproporphyrinogenI-c0  (cytosol)
   Genes: NZ_KI912532_1_848240_847203